SRR9205756.asm1 (Gibbons-Lab/2021_microbiome_course_data): Glycine and Serine Metabolism
Organism: an organism or community that the file does not name
14 reactions and 19 genes.
The model file names no subsystems; reactions are grouped by the subsystem or pathway that their identifiers have in BiGG, VMH, KEGG or MetaCyc, so a group may be only a fragment of its pathway.

1. (S)-alpha-hydroxyglutarate dehydrogenase (AHGDx), EC 1.1.1.272, 1.1.1.399
   (S)-2-Hydroxyglutarate + Nicotinamide adenine dinucleotide ⇌ 2-Oxoglutarate + H+ + Nicotinamide adenine dinucleotide - reduced  (cytosol)
   Genes: k141_101_333

2. D-serine dehydrogenase (DSERDHr)
   Nicotinamide adenine dinucleotide phosphate + D-Serine ⇌ 2-Aminomalonate semialdehyde + H+ + Nicotinamide adenine dinucleotide phosphate - reduced  (cytosol)
   Genes: k141_4_69

3. L-serine dehydrogenase (LSERDHr), EC 1.1.1.276
   Nicotinamide adenine dinucleotide phosphate + L-Serine ⇌ 2-Aminomalonate semialdehyde + H+ + Nicotinamide adenine dinucleotide phosphate - reduced  (cytosol)
   Genes: k141_4_69

4. Glycerate kinase (GLYCK2), EC 2.7.1.165, 2.7.1.31
   ATP + (R)-Glycerate → D-Glycerate 2-phosphate + ADP + H+  (cytosol)
   Genes: k141_3_314

5. Homoserine dehydrogenase  NADH   irreversible (HSDxi), EC 1.1.1.3
   L-Aspartate 4-semialdehyde + H+ + Nicotinamide adenine dinucleotide - reduced → L-Homoserine + Nicotinamide adenine dinucleotide  (cytosol)
   Genes: k141_70_6

6. Phosphoglycerate dehydrogenase (PGCD), EC 1.1.1.95
   3-Phospho-D-glycerate + Nicotinamide adenine dinucleotide → 3-Phosphohydroxypyruvate + H+ + Nicotinamide adenine dinucleotide - reduced  (cytosol)
   Genes: k141_101_279 or k141_101_333 or k141_3_3 or k141_90_13 or (k141_101_333 and k141_90_13)

7. Phosphoserine transaminase (PSERT), EC 2.6.1.52
   3-Phosphohydroxypyruvate + L-Glutamate → 2-Oxoglutarate + O-Phospho-L-serine  (cytosol)
   Genes: k141_101_280 or k141_33_24

8. Phosphoserine phosphatase (L-serine) (PSP_L), EC 3.1.3.3
   H2O + O-Phospho-L-serine → Phosphate + L-Serine  (cytosol)
   Genes: k141_91_116

9. Glycine hydroxymethyltransferase, reversible (GHMT2r), EC 2.1.2.1
   L-Serine + 5,6,7,8-Tetrahydrofolate ⇌ Glycine + H2O + 5,10-Methylenetetrahydrofolate  (cytosol)
   Genes: k141_82_345

10. Glycine C-acetyltransferase (GLYAT), EC 2.3.1.29, 2.3.1.37
   Acetyl-CoA + Glycine ⇌ L-2-Amino-3-oxobutanoate + Coenzyme A  (cytosol)
   Genes: k141_16_15

11. L-serine deaminase (SERD_L), EC 4.3.1.15, 4.3.1.17, 4.3.1.19
   L-Serine → Ammonium + Pyruvate  (cytosol)
   Genes: k141_40_4 or k141_99_86

12. Sarcosine oxidase (SARCOX), EC 1.5.3.1
   H2O + O2 + Sarcosine → Formaldehyde + Glycine + Hydrogen peroxide  (cytosol)
   Genes: k141_61_308

13. D-serine deaminase (SERD_D), EC 4.3.1.18
   D-Serine → Ammonium + Pyruvate  (cytosol)
   Genes: k141_99_86

14. L-threonine dehydrogenase (THRD), EC 1.1.1.103
   Nicotinamide adenine dinucleotide + L-Threonine → L-2-Amino-3-oxobutanoate + H+ + Nicotinamide adenine dinucleotide - reduced  (cytosol)
   Genes: k141_16_14 or k141_26_281 or k141_26_99 or k141_53_17

Genes: k141_101_333, k141_4_69, k141_82_345, k141_16_15, k141_3_314, k141_70_6, k141_101_279, k141_3_3, k141_90_13, k141_101_280, k141_33_24, k141_91_116, k141_61_308, k141_99_86, k141_40_4, k141_16_14, k141_26_281, k141_26_99, k141_53_17